# Chloroalkane and chloroalkene degradation - Yersinia pseudotuberculosis EP2/+
KEGG pathway ypr00625
Organism: Yersinia pseudotuberculosis EP2/+ (Prokaryotes > Bacteria > Enterobacteria > Yersinia)
The steps and any description are KEGG's general ones. This genome's genes are matched to them by orthology.
Class: Metabolism > Xenobiotics biodegradation and metabolism

Reactions
- trans-3-Chloro-2-propene-1-ol => trans-3-Chloroallyl aldehyde. trans-3-Chloro-2-propene-1-ol + NAD+ <=> trans-3-Chloroallyl aldehyde + NADH + H+ (R05233, EC 1.1.1.1). Catalysed by S-(hydroxymethyl)glutathione dehydrogenase / alcohol dehydrogenase: BZ20_447; acetaldehyde dehydrogenase / alcohol dehydrogenase: adhE (BZ20_6); alcohol dehydrogenase: fucO (BZ20_1730).
- cis-3-Chloro-2-propene-1-ol => cis-3-Chloroallyl aldehyde. cis-3-Chloro-2-propene-1-ol + NAD+ <=> cis-3-Chloroallyl aldehyde + NADH + H+ (R05234, EC 1.1.1.1). Catalysed by S-(hydroxymethyl)glutathione dehydrogenase / alcohol dehydrogenase: BZ20_447; acetaldehyde dehydrogenase / alcohol dehydrogenase: adhE; alcohol dehydrogenase: fucO.
